Pathway: Biosynthesis of unsaturated fatty acids - Rhodococcus sp. WMMA185
KEGG pathway rhw01040
Organism: Rhodococcus sp. WMMA185 (Prokaryotes > Bacteria > Actinomycetota > Rhodococcus)
Genes are placed on KEGG's reference pathway by orthology. The organism may not use every step.
Class: Metabolism > Lipid metabolism

## Reactions
  Palmitoyl-CoA => Hexadecanoic acid. Palmitoyl-CoA + H2O <=> CoA + Hexadecanoic acid (R01274, EC 3.1.2.20). Catalysed by acyl-CoA thioesterase II: BFN03_09120, BFN03_06745, BFN03_06755.
  Octadecanoyl-[acyl-carrier protein] => Oleoyl-[acyl-carrier protein]. Octadecanoyl-[acyl-carrier protein] + 2 Reduced ferredoxin + Oxygen + 2 H+ <=> Oleoyl-[acyl-carrier protein] + 2 Oxidized ferredoxin + 2 H2O (R03370, EC 1.14.19.2). Catalysed by acyl-[acyl-carrier protein] desaturase: BFN03_13505, BFN03_02230, BFN03_14160.
  Links Stearoyl-CoA and Oleoyl-CoA. Stearoyl-CoA + NADPH + H+ + Oxygen <=> Oleoyl-CoA + NADP+ + 2 H2O (R12048, EC 1.14.19.-). Catalysed by NADPH-dependent stearoyl-CoA 9-desaturase: BFN03_04585; stearoyl-CoA 9-desaturase NADPH oxidoreductase: BFN03_04575.
